Pathway: Phosphotransferase system (PTS) - Haemophilus influenzae PittGG (nontypeable)
KEGG pathway hiq02060
Organism: Haemophilus influenzae PittGG (nontypeable) (Prokaryotes > Bacteria > other Gammaproteobacteria > Haemophilus)
The steps and any description are KEGG's general ones. This genome's genes are matched to them by orthology.
Only part of this genome's gene assignments is listed here.
Class: Environmental Information Processing > Membrane transport

The phosphoenolpyruvate (PEP)-dependent phosphotransferase system (PTS) is a major mechanism used by bacteria for uptake of carbohydrates, particularly hexoses, hexitols, and disaccharides, where the source of energy is from PEP. The PTS consists of two general components, enzyme I (EI) and histidine phosphocarrier protein (HPr), and of membrane-bound sugar specific permeases (enzymes II). Each enzyme II (EII) complex consists of one or two hydrophobic integral membrane domains (domains C and D) and two hydrophilic domains (domains A and B). EII complexes may exist as distinct proteins or as a single multidomain protein. The PTS catalyzes the uptake of carbohydrates and their conversion into their respective phosphoesters during transport. There are four successive phosphoryl transfers in the PTS. Initial autophosphorylation of EI, using PEP as a substrate, is followed by transfer of the phosphoryl group from EI to HPr. EIIA catalyzes the self-phosphoryl transfer from HPr after which the phosphoryl group is transferred to histidine or cysteine residues of EIIB. The sugar is transported through the membrane-bound EIIC and is phosphorylated by the appropriate sugar-specific EIIB.

Interactions and regulation (reference wiring, genes placed by orthology):
- CGSHiGG_02310 [ptsI] activates CGSHiGG_02315 [ptsH] by phosphorylation.
- CGSHiGG_02315 [ptsH] activates CGSHiGG_02305 [crr] by phosphorylation.
- CGSHiGG_02305 [crr] is linked to D-Glucose 6-phosphate (relation type not given).
- CGSHiGG_02305 [crr] is linked to Maltose 6'-phosphate/D-Glucose 6-phosphate (relation type not given).
- CGSHiGG_02305 [crr] is linked to Arbutin 6-phosphate/Salicin 6-phosphate/6-Phospho-beta-D-glucosyl-(1,4)-D-glucose (relation type not given).
- CGSHiGG_02305 [crr] is linked to N-Acetylmuramic acid 6-phosphate (relation type not given).
- CGSHiGG_02305 [crr] is linked to alpha,alpha'-Trehalose 6-phosphate (relation type not given).
- CGSHiGG_02310 [ptsI] activates CGSHiGG_05465 [fruB]/CGSHiGG_02315 [ptsH] by phosphorylation.
- CGSHiGG_05465 [fruB]/CGSHiGG_02315 [ptsH] activates secG/CGSHiGG_05465 [fruB] by phosphorylation.
- D-Glucose is linked to CGSHiGG_02305 [crr] (relation type not given).
- fruK is linked to beta-D-Fructose 1,6-bisphosphate (relation type not given).
- Maltose/D-Glucose is linked to CGSHiGG_02305 [crr] (relation type not given).
- Arbutin/Salicin/Cellobiose is linked to CGSHiGG_02305 [crr] (relation type not given).
- Nitrogen is linked to CGSHiGG_09400 [ptsN] (relation type not given).
- alpha,alpha-Trehalose is linked to CGSHiGG_02305 [crr] (relation type not given).
- N-Acetylmuramate is linked to CGSHiGG_02305 [crr] (relation type not given).

Genes:
- fruK (CGSHiGG_05460): 1-phosphofructokinase [K00882; EC 2.7.1.56]
- CGSHiGG_05465: PTS system, fructose-specific IIA/FPr component [K02768, K11183; EC 2.7.1.202, 2.7.1.202]
- secG (CGSHiGG_05455): preprotein translocase subunit SecG [K02769, K02770; EC 2.7.1.202, 2.7.1.202]
- CGSHiGG_02305: glucose-specific PTS system enzyme IIA component [K02777; EC 2.7.1.-]
- CGSHiGG_02315: phosphoenolpyruvate-protein phosphotransferase [K02784]
- CGSHiGG_09400: nitrogen regulatory IIA protein [K02806; EC 2.7.1.-]
- CGSHiGG_02310: phosphoenolpyruvate-protein phosphotransferase [K08483; EC 2.7.3.9]

Compounds on the reference map, across all species:
Pyruvate; D-Glucose; Ascorbate; Phosphoenolpyruvate; Sucrose; D-Glucose 6-phosphate; D-Fructose; D-Galactose; N-Acetyl-D-glucosamine; D-Mannose; Cellobiose; Maltose; Lactose; D-Mannose 6-phosphate; D-Glucosamine; D-Glucosamine 6-phosphate; N-Acetyl-D-glucosamine 6-phosphate; Mannitol; D-Mannitol 1-phosphate; alpha,alpha'-Trehalose 6-phosphate; Nitrogen; D-Sorbitol; alpha,alpha-Trehalose; D-Fructose 1-phosphate; Sorbitol 6-phosphate; D-Galactose 6-phosphate; N-Acetyl-D-galactosamine; Salicin; Sorbose; Chitobiose; Galactitol; D-Glucoside; D-Galactosamine; N-Acetylmuramate; Sorbose 1-phosphate; Maltose 6'-phosphate; 2-Amino-2-deoxy-D-gluconate; 6-Phospho-beta-D-glucosyl-(1,4)-D-glucose; Lactose 6'-phosphate; Arbutin; Arbutin 6-phosphate; Salicin 6-phosphate; Galactitol 1-phosphate; N-Acetyl-D-galactosamine 6-phosphate; D-Galactosamine 6-phosphate; 2-O-(alpha-D-Mannosyl)-D-glycerate; L-Ascorbate 6-phosphate; Fructoselysine; Fructoselysine 6-phosphate; Sucrose 6-phosphate; N-Acetylmuramic acid 6-phosphate; 2-O-(6-Phospho-alpha-mannosyl)-D-glycerate; D-Glucosaminate-6-phosphate; Glucoselysine; Glucoselysine-6-phosphate; N,N'-Diacetylchitobiose 6'-phosphate
